One subsystem of iPfu, Genome-scale metabolic model of Pyrococcus furiosus Strain DSM 3638 (zhanglab/GEM-iPfu), a genome-scale metabolic model of an organism or community that the file does not name: 5 reactions and 3 genes.

reaction | equation | compartment | EC | gene rule | PMID
Chitinase (ChiA) | 3 H2O + Chitin(n=4) → 4 N-Acetyl-D-glucosamine (GlcNAc) | cytosol | 3.2.1.14 | PF1233 | 15136574
N-Acetyl-D-glucosamine amidohydrolase | H2O + N-Acetyl-D-glucosamine (GlcNAc) ⇌ Acetate + D-Glucosamine | cytosol | 3.5.1.33 | PF0354 | 15136574
N,N-diacetylchitobiose acetylhydrolase | H2O + Chitobiose ⇌ Acetate + N-Acetyl-beta-D-glucosaminyl-(1->4)-D-glucosamine | cytosol | 3.5.1.105 | PF0354 | 15136574
ADP-dependent glucosamine kinase (GLK) | ADP + D-Glucosamine → AMP + D-Glucosamine 6-phosphate | cytosol | 2.7.1.147 | PF0312 | 12921536, 11856730, 15136574
Glycanohydrolase (ChiA) | H2O + Chitin(n=4) → 2 Chitobiose | cytosol | 3.2.1.14 | PF1233 | 15136574

Genes: PF0354, PF1233, PF0312

Subsystem: "Glycan degradation, Chitin degradation I (archaea)"